Zeatin biosynthesis in Haemophilus influenzae (strain PittEE)
Subsystem of Path2Models BMID000000142048, a genome-scale metabolic model of Haemophilus influenzae (strain PittEE). It holds 1 reaction and 1 gene.
The model assigns no subsystems; reactions are grouped by the KEGG pathway of their KEGG reaction, so a group may be only a fragment of its pathway. Arrows are two-way because the pipeline did not curate directions.

reaction | equation | compartment | EC | gene rule | PMID
MNXR59223_i: delta2-isopentenyl-diphosphate:tRNA isopentenyltransferase | Dimethylallyl diphosphate + polynucleotide <-> diphosphate(3-) + tRNA containing 6-isopentenyladenosine | intracellular | 2.5.1.75, 2.5.1.8 | CGSHiEE_02955 | -